dechlorogriseofulvin biosynthesis in an organism or community that the file does not name
Subsystem of Generated from BioCyc Pathway/Genome Database (bernardnguyen/RetSynth), a genome-scale metabolic model of an organism or community that the file does not name. It holds 3 reactions and 3 genes.

1. desmethyl-dehydro-dechlorogriseofulvin synthase, EC 1.14.21.-
   griseophenone C + NADPH + H+ + oxygen -> desmethyl-dehydro-dechlorogriseofulvin + NADP+ + 2 H2O  (CCO-CYTOSOL)
   Genes: G-43983

2. RXN-16545, EC 2.1.1.-
   desmethyl-dehydro-dechlorogriseofulvin + S-adenosyl-L-methionine -> dechloro-dehydrogriseofulvin + S-adenosyl-L-homocysteine + H+  (CCO-CYTOSOL)
   Genes: G-43981

3. dechloro-dehydrogriseofulvin dehydrogenase, EC 1.3.1.-
   dechloro-dehydrogriseofulvin + NADPH + H+ -> dechlorogriseofulvin + NADP+  (CCO-CYTOSOL)
   Genes: G-43984

Genes: G-43984, G-43981, G-43983